# Terpenoid backbone biosynthesis - Bacillus sp. 1NLA3E
KEGG pathway baci00900
Organism: Bacillus sp. 1NLA3E (Prokaryotes > Bacteria > Bacilli > Bacillus)
Projected from a reference pathway through KEGG orthologs, so not all of it need apply to this organism.
Class: Metabolism > Metabolism of terpenoids and polyketides

[C5 isoprenoid biosynthesis, non-mevalonate pathway (module M00096, complete in this genome)]
1) D-Glyceraldehyde 3-phosphate + Pyruvate <=> 1-Deoxy-D-xylulose 5-phosphate. Pyruvate + D-Glyceraldehyde 3-phosphate <=> 1-Deoxy-D-xylulose 5-phosphate + CO2 (R05636, EC 2.2.1.7). Catalysed by 1-deoxy-D-xylulose-5-phosphate synthase: B1NLA3E_15435.
2) 1-Deoxy-D-xylulose 5-phosphate => 2-C-Methyl-D-erythritol 4-phosphate. 2-C-Methyl-D-erythritol 4-phosphate + NADP+ <=> 1-Deoxy-D-xylulose 5-phosphate + NADPH + H+ (R05688, EC 1.1.1.267). Catalysed by 1-deoxy-D-xylulose-5-phosphate reductoisomerase: B1NLA3E_06600.
3) 2-C-Methyl-D-erythritol 4-phosphate => 4-(Cytidine 5'-diphospho)-2-C-methyl-D-erythritol. 2-C-Methyl-D-erythritol 4-phosphate + CTP <=> 4-(Cytidine 5'-diphospho)-2-C-methyl-D-erythritol + Diphosphate (R05633, EC 2.7.7.60). Catalysed by 2-C-methyl-D-erythritol 4-phosphate cytidylyltransferase: ispD (B1NLA3E_00410).
4) 4-(Cytidine 5'-diphospho)-2-C-methyl-D-erythritol => 2-Phospho-4-(cytidine 5'-diphospho)-2-C-methyl-D-erythritol. 4-(Cytidine 5'-diphospho)-2-C-methyl-D-erythritol + ATP <=> 2-Phospho-4-(cytidine 5'-diphospho)-2-C-methyl-D-erythritol + ADP (R05634, EC 2.7.1.148). Catalysed by 4-diphosphocytidyl-2-C-methyl-D-erythritol kinase: ipk (B1NLA3E_00215).
5) 2-Phospho-4-(cytidine 5'-diphospho)-2-C-methyl-D-erythritol => 2-C-Methyl-D-erythritol 2,4-cyclodiphosphate. 2-Phospho-4-(cytidine 5'-diphospho)-2-C-methyl-D-erythritol <=> 2-C-Methyl-D-erythritol 2,4-cyclodiphosphate + CMP (R05637, EC 4.6.1.12). Catalysed by 2-C-methyl-D-erythritol 2,4-cyclodiphosphate synthase: ispF (B1NLA3E_00415).
6) 2-C-Methyl-D-erythritol 2,4-cyclodiphosphate => 1-Hydroxy-2-methyl-2-butenyl 4-diphosphate. 2-C-Methyl-D-erythritol 2,4-cyclodiphosphate + 2 Reduced ferredoxin <=> 1-Hydroxy-2-methyl-2-butenyl 4-diphosphate + H2O + 2 Oxidized ferredoxin (R08689, EC 1.17.7.1). Catalysed by (E)-4-hydroxy-3-methylbut-2-enyl-diphosphate synthase: ispG (B1NLA3E_15965). Alternatively: 1-Hydroxy-2-methyl-2-butenyl 4-diphosphate + H2O + Oxidized flavodoxin <=> 2-C-Methyl-D-erythritol 2,4-cyclodiphosphate + Reduced flavodoxin (R10859, EC 1.17.7.3). Catalysed by (E)-4-hydroxy-3-methylbut-2-enyl-diphosphate synthase: ispG.
7) 1-Hydroxy-2-methyl-2-butenyl 4-diphosphate => Isopentenyl diphosphate. 1-Hydroxy-2-methyl-2-butenyl 4-diphosphate + 2 Reduced ferredoxin + 2 H+ <=> Isopentenyl diphosphate + 2 Oxidized ferredoxin + H2O (R05884, EC 1.17.7.4). Catalysed by 4-hydroxy-3-methylbut-2-en-1-yl diphosphate reductase: ispH (B1NLA3E_16015).
8) Isopentenyl diphosphate <=> Dimethylallyl diphosphate (R01123, EC 5.3.3.2). Catalysed by isopentenyl-diphosphate Delta-isomerase: B1NLA3E_14875.

[C10-C20 isoprenoid biosynthesis, bacteria (module M00364, complete in this genome)]
1) Dimethylallyl diphosphate + Isopentenyl diphosphate => Geranyl diphosphate. Dimethylallyl diphosphate + Isopentenyl diphosphate <=> Diphosphate + Geranyl diphosphate (R01658, EC 2.5.1.1). Catalysed by geranylgeranyl diphosphate synthase, type II: B1NLA3E_15440.
2) Geranyl diphosphate + Isopentenyl diphosphate => trans,trans-Farnesyl diphosphate. Geranyl diphosphate + Isopentenyl diphosphate <=> Diphosphate + trans,trans-Farnesyl diphosphate (R02003, EC 2.5.1.10). Catalysed by geranylgeranyl diphosphate synthase, type II: B1NLA3E_15440.
3) trans,trans-Farnesyl diphosphate + Isopentenyl diphosphate => Geranylgeranyl diphosphate. trans,trans-Farnesyl diphosphate + Isopentenyl diphosphate <=> Diphosphate + Geranylgeranyl diphosphate (R02061, EC 2.5.1.29). Catalysed by geranylgeranyl diphosphate synthase, type II: B1NLA3E_15440.

[Further reactions]
Acetyl-CoA <=> Acetoacetyl-CoA. 2 Acetyl-CoA <=> CoA + Acetoacetyl-CoA (R00238, EC 2.3.1.9). Catalysed by acetyl-CoA C-acetyltransferase: B1NLA3E_20505, B1NLA3E_21665.
1-Hydroxy-2-methyl-2-butenyl 4-diphosphate => Dimethylallyl diphosphate. Dimethylallyl diphosphate + 2 Oxidized ferredoxin + H2O <=> 1-Hydroxy-2-methyl-2-butenyl 4-diphosphate + 2 Reduced ferredoxin + 2 H+ (R08210, EC 1.17.7.4). Catalysed by 4-hydroxy-3-methylbut-2-en-1-yl diphosphate reductase: ispH.
trans,trans-Farnesyl diphosphate => di-trans,poly-cis-Undecaprenyl diphosphate. trans,trans-Farnesyl diphosphate + 8 Isopentenyl diphosphate <=> di-trans,poly-cis-Undecaprenyl diphosphate + 8 Diphosphate (R06447, EC 2.5.1.31). Catalysed by undecaprenyl diphosphate synthase: B1NLA3E_06590.
trans,trans-Farnesyl diphosphate => all-trans-Heptaprenyl diphosphate. trans,trans-Farnesyl diphosphate + 4 Isopentenyl diphosphate <=> all-trans-Heptaprenyl diphosphate + 4 Diphosphate (R09247, EC 2.5.1.30). Catalysed by heptaprenyl diphosphate synthase component 1: B1NLA3E_14815; heptaprenyl diphosphate synthase component 2: B1NLA3E_14805.

[Modules complete in this genome]
C10-C20 isoprenoid biosynthesis, bacteria (M00364)
C5 isoprenoid biosynthesis, non-mevalonate pathway (M00096)
